One subsystem of AGORA2 Escherichia coli NCCP15658, a genome-scale metabolic model of Escherichia coli NCCP15658, version 2.01: 16 reactions and 37 genes.

reaction | equation | compartment | EC | gene rule | PMID
2-Hydroxy-3-oxoadipate glyoxylate-lyase (carboxylating) | 2-Hydroxy-3-oxoadipate + CO2 <-> 2-Oxoglutarate + glyoxylate + H+ | cytosol | - | WAI_RS0115210 | -
glyoxalate carboligase | 2 glyoxylate + H+ -> 2-Hydroxy-3-oxopropanoate + CO2 | cytosol | 4.1.1.47 | WAI_RS0102840 or WP_001096881.1 | -
hydroxypyruvate isomerase | 3-hydroxypyruvate <-> 2-Hydroxy-3-oxopropanoate | cytosol | 5.3.1.22 | WP_000943570.1 or WAI_RS0102845 | -
tartronate semialdehyde reductase irreversible | 2-Hydroxy-3-oxopropanoate + H+ + NADH -> D-glycerate + NAD+ | cytosol | - | (WAI_RS0102850 or WP_001303675.1 or WP_000765822.1 or WAI_RS0119630) or (WAI_RS0119630 or WP_000765822.1 or WP_001303675.1 or WAI_RS0102850) | -
Glycerate Kinase | ATP + D-glycerate -> D-Glycerate 2-phosphate + ADP + H+ | cytosol | 2.7.1.165, 2.7.1.31 | WP_001302086.1 or WAI_RS0115995 or WAI_RS0110665 | -
tartronate semialdehyde reductase, NADP | 2-Hydroxy-3-oxopropanoate + H+ + NADPH <-> D-glycerate + NADP+ | cytosol | 1.1.1.60 | (WP_000765822.1 or WAI_RS0119630 or WAI_RS0102850 or WP_001303675.1) or (WAI_RS0102850 or WP_001303675.1 or WAI_RS0119630 or WP_000765822.1) | -
Glyoxylate Oxidase | glyoxylate + H2O + NAD+ -> 2 H+ + NADH + oxalate(2-) | cytosol | - | WP_000048659.1 or WP_000153502.1 or WP_001301920.1 or WP_000115947.1 or WP_001075665.1 | -
Glyoxylate synthase, reversible | CoA + H+ + L-malate <-> Acetyl-CoA + glyoxylate + H2O | cytosol | 2.3.3.9 | 1169862.3.4964_44.peg | -
Formate Dehydrogenase | Formate + NAD+ -> CO2 + NADH | cytosol | 1.2.1.2 | WAI_RS0109395 or (WAI_RS0109380 or WAI_RS0109385) or WAI_RS0109390 or WAI_RS0109525 or (WAI_RS0123950 or WAI_RS0123945) or WAI_RS0123935 or WAI_RS0123940 or WAI_RS0123955 | -
Glycolaldehyde dehydrogenase | glycolaldehyde + H2O + NAD+ <-> glycolate + 2 H+ + NADH | cytosol | 1.2.1.21 | WAI_RS0109100 | -
lacaldehyde reductase (S-propane-1,2-diol forming) | H+ + (S)-lactaldehyde + NADH <-> (S)-propane-1,2-diol + NAD+ | cytosol | 1.1.1.77 | (WP_000013588.1 or WAI_RS0117925) or (WAI_RS0117925 or WP_000013588.1) | -
Phosphoglycolate Phosphatase | 2-phosphonatoglycolate(3-) + H2O -> glycolate + phosphate | cytosol | 3.1.3.18 | WAI_RS0120815 or WP_000032691.1 | -
(R,R)-tartrate carboxy-lyase (D-glycerate-forming), irreversible | H+ + L-tartrate -> CO2 + D-glycerate | cytosol | - | WAI_RS0111505 and WAI_RS0111505 | -
L(+)-tartrate dehydratase | L-tartrate -> H2O + Oxaloacetate | cytosol | 4.2.1.32 | WAI_RS0119340 or WAI_RS0119335 | -
tartrate dehydrogenase | NAD+ + L-tartrate <-> H+ + NADH + Oxaloglycolate | cytosol | 1.1.1.93 | (WAI_RS0111505 and WAI_RS0111505) or (WP_000978495.1 or WAI_RS0111505) | -
meso-Tartaric acid:NAD+ oxidoreductase | NAD+ + meso-Tartrate <-> H+ + NADH + Oxaloglycolate | cytosol | 1.1.1.93 | (WAI_RS0111505 and WAI_RS0111505) or (WAI_RS0111505 or WP_000978495.1) | -

Genes: WAI_RS0115210, WAI_RS0109395, WAI_RS0109380, WAI_RS0109385, WAI_RS0109390, WAI_RS0109525, WAI_RS0123950, WAI_RS0123945, WAI_RS0123935, WAI_RS0123940, WAI_RS0123955, WAI_RS0109100, WAI_RS0102840, WP_001096881.1, WP_000048659.1, WP_000153502.1, WP_001301920.1, WP_000115947.1, WP_001075665.1, 1169862.3.4964_44.peg, WP_001302086.1, WAI_RS0115995, WAI_RS0110665, WP_000943570.1, WAI_RS0102845, WP_000013588.1, WAI_RS0117925, WAI_RS0120815, WP_000032691.1, WAI_RS0111505, WAI_RS0119340, WAI_RS0119335, WP_000978495.1, WAI_RS0102850, WP_001303675.1, WP_000765822.1, WAI_RS0119630

Subsystem: Glyoxylate and dicarboxylate metabolism